Fatty acid metabolism - Telluria mixta
KEGG pathway tmj01212
Organism: Telluria mixta (Prokaryotes > Bacteria > Betaproteobacteria > Telluria)
The steps and any description are KEGG's general ones. This genome's genes are matched to them by orthology.
Class: Pathway map

Fatty acid biosynthesis, elongation (module M00083, complete in this genome)
Step 1: Acetyl-[acyl-carrier protein] + Malonyl-[acyl-carrier protein] => Acetoacetyl-[acp]. Acetyl-[acyl-carrier protein] + Malonyl-[acyl-carrier protein] <=> Acetoacetyl-[acp] + CO2 + Acyl-carrier protein (R04355, EC 2.3.1.179, 2.3.1.41). Catalysed by 3-oxoacyl-[acyl-carrier-protein] synthase I: P0M04_21395; 3-oxoacyl-[acyl-carrier-protein] synthase II: fabF (P0M04_14095), fabF (P0M04_19170), P0M04_21410, P0M04_31615.
Step 2: Acetoacetyl-[acp] => (3R)-3-Hydroxybutanoyl-[acyl-carrier protein]. (3R)-3-Hydroxybutanoyl-[acyl-carrier protein] + NADP+ <=> Acetoacetyl-[acp] + NADPH + H+ (R04533, EC 1.1.1.100). Catalysed by 3-oxoacyl-[acyl-carrier protein] reductase: P0M04_17915, fabG (P0M04_19160), fabG (P0M04_21405), P0M04_28790, P0M04_29130, fabG (P0M04_31585).
Step 3: (3R)-3-Hydroxybutanoyl-[acyl-carrier protein] => But-2-enoyl-[acyl-carrier protein]. (3R)-3-Hydroxybutanoyl-[acyl-carrier protein] <=> But-2-enoyl-[acyl-carrier protein] + H2O (R04428, EC 4.2.1.59). Catalysed by 3-hydroxyacyl-[acyl-carrier-protein] dehydratase: fabZ (P0M04_21800).
Step 4: But-2-enoyl-[acyl-carrier protein] => Butyryl-[acp]. Butyryl-[acp] + NAD+ <=> But-2-enoyl-[acyl-carrier protein] + NADH + H+ (R04429, EC 1.3.1.9). Catalysed by enoyl-[acyl-carrier protein] reductase I: fabI (P0M04_22650). Alternatively: Butyryl-[acp] + NADP+ <=> But-2-enoyl-[acyl-carrier protein] + NADPH + H+ (R04430, EC 1.3.1.10). Catalysed by enoyl-[acyl-carrier protein] reductase I: fabI.
Step 5: Butyryl-[acp] + Malonyl-[acyl-carrier protein] => 3-Oxohexanoyl-[acp]. Butyryl-[acp] + Malonyl-[acyl-carrier protein] <=> 3-Oxohexanoyl-[acp] + CO2 + Acyl-carrier protein (R04952, EC 2.3.1.179, 2.3.1.41). Catalysed by 3-oxoacyl-[acyl-carrier-protein] synthase I: P0M04_21395; 3-oxoacyl-[acyl-carrier-protein] synthase II: fabF, P0M04_21410, P0M04_31615.
Step 6: 3-Oxohexanoyl-[acp] => (3R)-3-Hydroxyhexanoyl-[acyl-carrier protein]. (3R)-3-Hydroxyhexanoyl-[acyl-carrier protein] + NADP+ <=> 3-Oxohexanoyl-[acp] + NADPH + H+ (R04953, EC 1.1.1.100). Catalysed by 3-oxoacyl-[acyl-carrier protein] reductase: P0M04_17915, fabG, P0M04_28790, P0M04_29130.
Step 7: (3R)-3-Hydroxyhexanoyl-[acyl-carrier protein] => trans-Hex-2-enoyl-[acp]. (3R)-3-Hydroxyhexanoyl-[acyl-carrier protein] <=> trans-Hex-2-enoyl-[acp] + H2O (R04954, EC 4.2.1.59). Catalysed by 3-hydroxyacyl-[acyl-carrier-protein] dehydratase: fabZ.
Step 8: trans-Hex-2-enoyl-[acp] => Hexanoyl-[acp]. Hexanoyl-[acp] + NAD+ <=> trans-Hex-2-enoyl-[acp] + NADH + H+ (R04955, EC 1.3.1.9). Catalysed by enoyl-[acyl-carrier protein] reductase I: fabI. Alternatively: Hexanoyl-[acp] + NADP+ <=> trans-Hex-2-enoyl-[acp] + NADPH + H+ (R04956, EC 1.3.1.10). Catalysed by enoyl-[acyl-carrier protein] reductase I: fabI.
Step 9: Hexanoyl-[acp] + Malonyl-[acyl-carrier protein] => 3-Oxooctanoyl-[acp]. Hexanoyl-[acp] + Malonyl-[acyl-carrier protein] <=> 3-Oxooctanoyl-[acp] + CO2 + Acyl-carrier protein (R04957, EC 2.3.1.179, 2.3.1.41). Catalysed by 3-oxoacyl-[acyl-carrier-protein] synthase I: P0M04_21395; 3-oxoacyl-[acyl-carrier-protein] synthase II: fabF, P0M04_21410, P0M04_31615.
Step 10: 3-Oxooctanoyl-[acp] => (3R)-3-Hydroxyoctanoyl-[acyl-carrier protein]. (3R)-3-Hydroxyoctanoyl-[acyl-carrier protein] + NADP+ <=> 3-Oxooctanoyl-[acp] + NADPH + H+ (R04536, EC 1.1.1.100). Catalysed by 3-oxoacyl-[acyl-carrier protein] reductase: P0M04_17915, fabG, P0M04_28790, P0M04_29130.
Step 11: (3R)-3-Hydroxyoctanoyl-[acyl-carrier protein] => trans-Oct-2-enoyl-[acp]. (3R)-3-Hydroxyoctanoyl-[acyl-carrier protein] <=> trans-Oct-2-enoyl-[acp] + H2O (R04537, EC 4.2.1.59). Catalysed by 3-hydroxyacyl-[acyl-carrier-protein] dehydratase: fabZ.
Step 12: trans-Oct-2-enoyl-[acp] => Octanoyl-[acp]. Octanoyl-[acp] + NAD+ <=> trans-Oct-2-enoyl-[acp] + NADH + H+ (R04958, EC 1.3.1.9). Catalysed by enoyl-[acyl-carrier protein] reductase I: fabI. Alternatively: Octanoyl-[acp] + NADP+ <=> trans-Oct-2-enoyl-[acp] + NADPH + H+ (R04959, EC 1.3.1.10). Catalysed by enoyl-[acyl-carrier protein] reductase I: fabI.
Step 13: Octanoyl-[acp] + Malonyl-[acyl-carrier protein] => 3-Oxodecanoyl-[acp]. Octanoyl-[acp] + Malonyl-[acyl-carrier protein] <=> 3-Oxodecanoyl-[acp] + CO2 + Acyl-carrier protein (R04960, EC 2.3.1.179, 2.3.1.41). Catalysed by 3-oxoacyl-[acyl-carrier-protein] synthase I: P0M04_21395; 3-oxoacyl-[acyl-carrier-protein] synthase II: fabF, P0M04_21410, P0M04_31615.
Step 14: 3-Oxodecanoyl-[acp] => (3R)-3-Hydroxydecanoyl-[acyl-carrier protein]. (3R)-3-Hydroxydecanoyl-[acyl-carrier protein] + NADP+ <=> 3-Oxodecanoyl-[acp] + NADPH (R04534, EC 1.1.1.100). Catalysed by 3-oxoacyl-[acyl-carrier protein] reductase: P0M04_17915, fabG, P0M04_28790, P0M04_29130.
Step 15: (3R)-3-Hydroxydecanoyl-[acyl-carrier protein] => trans-Dec-2-enoyl-[acp]. (3R)-3-Hydroxydecanoyl-[acyl-carrier protein] <=> trans-Dec-2-enoyl-[acp] + H2O (R04535, EC 4.2.1.59). Catalysed by 3-hydroxyacyl-[acyl-carrier-protein] dehydratase: fabZ.
Step 16: trans-Dec-2-enoyl-[acp] => Decanoyl-[acp]. Decanoyl-[acp] + NAD+ <=> trans-Dec-2-enoyl-[acp] + NADH + H+ (R04961, EC 1.3.1.9). Catalysed by enoyl-[acyl-carrier protein] reductase I: fabI. Alternatively: Decanoyl-[acp] + NADP+ <=> trans-Dec-2-enoyl-[acp] + NADPH + H+ (R04962, EC 1.3.1.10). Catalysed by enoyl-[acyl-carrier protein] reductase I: fabI.
Step 17: Decanoyl-[acp] + Malonyl-[acyl-carrier protein] => 3-Oxododecanoyl-[acp]. Decanoyl-[acp] + Malonyl-[acyl-carrier protein] <=> 3-Oxododecanoyl-[acp] + CO2 + Acyl-carrier protein (R04963, EC 2.3.1.179, 2.3.1.41). Catalysed by 3-oxoacyl-[acyl-carrier-protein] synthase I: P0M04_21395; 3-oxoacyl-[acyl-carrier-protein] synthase II: fabF, P0M04_21410, P0M04_31615.
Step 18: 3-Oxododecanoyl-[acp] => (3R)-3-Hydroxydodecanoyl-[acyl-carrier protein]. (3R)-3-Hydroxydodecanoyl-[acyl-carrier protein] + NADP+ <=> 3-Oxododecanoyl-[acp] + NADPH + H+ (R04964, EC 1.1.1.100). Catalysed by 3-oxoacyl-[acyl-carrier protein] reductase: P0M04_17915, fabG, P0M04_28790, P0M04_29130.
Step 19: (3R)-3-Hydroxydodecanoyl-[acyl-carrier protein] => trans-Dodec-2-enoyl-[acp]. (3R)-3-Hydroxydodecanoyl-[acyl-carrier protein] <=> trans-Dodec-2-enoyl-[acp] + H2O (R04965, EC 4.2.1.59). Catalysed by 3-hydroxyacyl-[acyl-carrier-protein] dehydratase: fabZ.
Step 20: trans-Dodec-2-enoyl-[acp] => Dodecanoyl-[acyl-carrier protein]. Dodecanoyl-[acyl-carrier protein] + NAD+ <=> trans-Dodec-2-enoyl-[acp] + NADH + H+ (R04724, EC 1.3.1.9). Catalysed by enoyl-[acyl-carrier protein] reductase I: fabI. Alternatively: Dodecanoyl-[acyl-carrier protein] + NADP+ <=> trans-Dodec-2-enoyl-[acp] + NADPH + H+ (R04725, EC 1.3.1.10). Catalysed by enoyl-[acyl-carrier protein] reductase I: fabI.
Step 21: Dodecanoyl-[acyl-carrier protein] + Malonyl-[acyl-carrier protein] => 3-Oxotetradecanoyl-[acp]. Dodecanoyl-[acyl-carrier protein] + Malonyl-[acyl-carrier protein] <=> 3-Oxotetradecanoyl-[acp] + CO2 + Acyl-carrier protein (R04726, EC 2.3.1.179, 2.3.1.41). Catalysed by 3-oxoacyl-[acyl-carrier-protein] synthase I: P0M04_21395; 3-oxoacyl-[acyl-carrier-protein] synthase II: fabF, P0M04_21410, P0M04_31615.
Step 22: 3-Oxotetradecanoyl-[acp] => (3R)-3-Hydroxytetradecanoyl-[acyl-carrier protein]. (3R)-3-Hydroxytetradecanoyl-[acyl-carrier protein] + NADP+ <=> 3-Oxotetradecanoyl-[acp] + NADPH + H+ (R04566, EC 1.1.1.100). Catalysed by 3-oxoacyl-[acyl-carrier protein] reductase: P0M04_17915, fabG, P0M04_28790, P0M04_29130.
Step 23: (3R)-3-Hydroxytetradecanoyl-[acyl-carrier protein] => trans-Tetradec-2-enoyl-[acp]. (3R)-3-Hydroxytetradecanoyl-[acyl-carrier protein] <=> trans-Tetradec-2-enoyl-[acp] + H2O (R04568, EC 4.2.1.59). Catalysed by 3-hydroxyacyl-[acyl-carrier-protein] dehydratase: fabZ.
Step 24: trans-Tetradec-2-enoyl-[acp] => Tetradecanoyl-[acp]. Tetradecanoyl-[acp] + NAD+ <=> trans-Tetradec-2-enoyl-[acp] + NADH + H+ (R04966, EC 1.3.1.9). Catalysed by enoyl-[acyl-carrier protein] reductase I: fabI. Alternatively: Tetradecanoyl-[acp] + NADP+ <=> trans-Tetradec-2-enoyl-[acp] + NADPH + H+ (R04967, EC 1.3.1.10). Catalysed by enoyl-[acyl-carrier protein] reductase I: fabI.
Step 25: Tetradecanoyl-[acp] + Malonyl-[acyl-carrier protein] => 3-Oxohexadecanoyl-[acp]. Tetradecanoyl-[acp] + Malonyl-[acyl-carrier protein] <=> 3-Oxohexadecanoyl-[acp] + CO2 + Acyl-carrier protein (R04968, EC 2.3.1.179, 2.3.1.41). Catalysed by 3-oxoacyl-[acyl-carrier-protein] synthase I: P0M04_21395; 3-oxoacyl-[acyl-carrier-protein] synthase II: fabF, P0M04_21410, P0M04_31615.
Step 26: 3-Oxohexadecanoyl-[acp] => (3R)-3-Hydroxypalmitoyl-[acyl-carrier protein]. (3R)-3-Hydroxypalmitoyl-[acyl-carrier protein] + NADP+ <=> 3-Oxohexadecanoyl-[acp] + NADPH + H+ (R04543, EC 1.1.1.100). Catalysed by 3-oxoacyl-[acyl-carrier protein] reductase: P0M04_17915, fabG, P0M04_28790, P0M04_29130.
Step 27: (3R)-3-Hydroxypalmitoyl-[acyl-carrier protein] => trans-Hexadec-2-enoyl-[acp]. (3R)-3-Hydroxypalmitoyl-[acyl-carrier protein] <=> trans-Hexadec-2-enoyl-[acp] + H2O (R04544, EC 4.2.1.59). Catalysed by 3-hydroxyacyl-[acyl-carrier-protein] dehydratase: fabZ.
Step 28: trans-Hexadec-2-enoyl-[acp] => Hexadecanoyl-[acp]. Hexadecanoyl-[acp] + NAD+ <=> trans-Hexadec-2-enoyl-[acp] + NADH + H+ (R04969, EC 1.3.1.9). Catalysed by enoyl-[acyl-carrier protein] reductase I: fabI. Alternatively: Hexadecanoyl-[acp] + NADP+ <=> trans-Hexadec-2-enoyl-[acp] + NADPH + H+ (R04970, EC 1.3.1.10). Catalysed by enoyl-[acyl-carrier protein] reductase I: fabI.

Fatty acid biosynthesis, initiation (module M00082, complete in this genome)
Step 1: Acetyl-CoA => Malonyl-CoA. ATP + Acetyl-CoA + HCO3- <=> ADP + Orthophosphate + Malonyl-CoA (R00742, EC 6.4.1.2). Catalysed by acetyl-CoA carboxylase, biotin carboxylase subunit: accC (P0M04_12805); acetyl-CoA carboxylase carboxyl transferase subunit alpha: P0M04_30765; acetyl-CoA carboxylase carboxyl transferase subunit beta: accD (P0M04_16690); acetyl-CoA carboxylase biotin carboxyl carrier protein: accB (P0M04_12810).
Step 2: Malonyl-CoA => Malonyl-[acyl-carrier protein]. Malonyl-CoA + Acyl-carrier protein <=> CoA + Malonyl-[acyl-carrier protein] (R01626, EC 2.3.1.39). Catalysed by [acyl-carrier-protein] S-malonyltransferase: fabD (P0M04_19155).
Step 3: From the substrate of step 1: Acetyl-CoA => Acetyl-[acyl-carrier protein]. Reaction R01624. No gene is listed for this step.
Step 4: Acetyl-[acyl-carrier protein] + Malonyl-[acyl-carrier protein] => Acetoacetyl-[acp]. Reaction R04355 (P0M04_21395, fabF, P0M04_21410, P0M04_31615), as in step 1 of module M00083.
- Alternative to steps 3-4: Acetyl-CoA + Malonyl-[acyl-carrier protein] => Acetoacetyl-[acp]. Acetyl-CoA + Malonyl-[acyl-carrier protein] <=> Acetoacetyl-[acp] + CoA + CO2 (R10707, EC 2.3.1.180). Catalysed by 3-oxoacyl-[acyl-carrier-protein] synthase III: P0M04_19150.

beta-Oxidation (module M00087, partly present)
Step 1: Palmitoyl-CoA => trans-Hexadec-2-enoyl-CoA. Palmitoyl-CoA + FAD <=> trans-Hexadec-2-enoyl-CoA + FADH2 (R01279, EC 1.3.8.7, 1.3.8.8). Catalysed by acyl-CoA dehydrogenase: P0M04_27430; long-chain-acyl-CoA dehydrogenase: P0M04_13135.
Step 2: trans-Hexadec-2-enoyl-CoA <=> (S)-3-Hydroxyhexadecanoyl-CoA. Reaction R04738. No gene is listed for this step.
Step 3: (S)-3-Hydroxyhexadecanoyl-CoA <=> 3-Oxopalmitoyl-CoA. (S)-3-Hydroxyhexadecanoyl-CoA + NAD+ <=> 3-Oxopalmitoyl-CoA + NADH + H+ (R04737, EC 1.1.1.35). Catalysed by 3-hydroxyacyl-CoA dehydrogenase: P0M04_06435, P0M04_26875.
Step 4: 3-Oxopalmitoyl-CoA <=> Tetradecanoyl-CoA + Acetyl-CoA. Tetradecanoyl-CoA + Acetyl-CoA <=> CoA + 3-Oxopalmitoyl-CoA (R03991, EC 2.3.1.16). Catalysed by acetyl-CoA acyltransferase: P0M04_06430.
Step 5: Tetradecanoyl-CoA => trans-Tetradec-2-enoyl-CoA. Tetradecanoyl-CoA + FAD <=> trans-Tetradec-2-enoyl-CoA + FADH2 (R03990, EC 1.3.8.7, 1.3.8.8). Catalysed by acyl-CoA dehydrogenase: P0M04_27430; long-chain-acyl-CoA dehydrogenase: P0M04_13135.
Step 6: trans-Tetradec-2-enoyl-CoA <=> (S)-3-Hydroxytetradecanoyl-CoA. Reaction R04740. No gene is listed for this step.
Step 7: (S)-3-Hydroxytetradecanoyl-CoA <=> 3-Oxotetradecanoyl-CoA. (S)-3-Hydroxytetradecanoyl-CoA + NAD+ <=> 3-Oxotetradecanoyl-CoA + NADH (R04739, EC 1.1.1.35). Catalysed by 3-hydroxyacyl-CoA dehydrogenase: P0M04_06435, P0M04_26875.
Step 8: 3-Oxotetradecanoyl-CoA <=> Lauroyl-CoA + Acetyl-CoA. Lauroyl-CoA + Acetyl-CoA <=> CoA + 3-Oxotetradecanoyl-CoA (R03858, EC 2.3.1.16). Catalysed by acetyl-CoA acyltransferase: P0M04_06430.
Step 9: Lauroyl-CoA => 2-trans-Dodecenoyl-CoA. Lauroyl-CoA + FAD <=> 2-trans-Dodecenoyl-CoA + FADH2 (R03857, EC 1.3.8.7, 1.3.8.8). Catalysed by acyl-CoA dehydrogenase: P0M04_27430; long-chain-acyl-CoA dehydrogenase: P0M04_13135.
Step 10: 2-trans-Dodecenoyl-CoA <=> (S)-3-Hydroxydodecanoyl-CoA. Reaction R04170. No gene is listed for this step.
Step 11: (S)-3-Hydroxydodecanoyl-CoA <=> 3-Oxododecanoyl-CoA. (S)-3-Hydroxydodecanoyl-CoA + NAD+ <=> 3-Oxododecanoyl-CoA + NADH + H+ (R04741, EC 1.1.1.35). Catalysed by 3-hydroxyacyl-CoA dehydrogenase: P0M04_06435, P0M04_26875.
Step 12: 3-Oxododecanoyl-CoA <=> Decanoyl-CoA + Acetyl-CoA. Decanoyl-CoA + Acetyl-CoA <=> CoA + 3-Oxododecanoyl-CoA (R04742, EC 2.3.1.16). Catalysed by acetyl-CoA acyltransferase: P0M04_06430.
Step 13: Decanoyl-CoA => trans-Dec-2-enoyl-CoA. Decanoyl-CoA + FAD <=> trans-Dec-2-enoyl-CoA + FADH2 (R04754, EC 1.3.8.7, 1.3.8.8). Catalysed by acyl-CoA dehydrogenase: P0M04_27430; long-chain-acyl-CoA dehydrogenase: P0M04_13135.
Step 14: trans-Dec-2-enoyl-CoA <=> (S)-Hydroxydecanoyl-CoA. Reaction R04744. No gene is listed for this step.
Step 15: (S)-Hydroxydecanoyl-CoA <=> 3-Oxodecanoyl-CoA. (S)-Hydroxydecanoyl-CoA + NAD+ <=> 3-Oxodecanoyl-CoA + NADH + H+ (R04743, EC 1.1.1.35). Catalysed by 3-hydroxyacyl-CoA dehydrogenase: P0M04_06435, P0M04_26875.
Step 16: 3-Oxodecanoyl-CoA <=> Octanoyl-CoA + Acetyl-CoA. Octanoyl-CoA + Acetyl-CoA <=> CoA + 3-Oxodecanoyl-CoA (R03778, EC 2.3.1.16). Catalysed by acetyl-CoA acyltransferase: P0M04_06430.
Step 17: Octanoyl-CoA => trans-Oct-2-enoyl-CoA. Octanoyl-CoA + FAD <=> trans-Oct-2-enoyl-CoA + FADH2 (R03777, EC 1.3.8.7, 1.3.8.8). Catalysed by acyl-CoA dehydrogenase: P0M04_27430; long-chain-acyl-CoA dehydrogenase: P0M04_13135.
Step 18: trans-Oct-2-enoyl-CoA <=> (S)-3-Hydroxyoctanoyl-CoA. Reaction R04746. No gene is listed for this step.
Step 19: (S)-3-Hydroxyoctanoyl-CoA <=> 3-Oxooctanoyl-CoA. (S)-3-Hydroxyoctanoyl-CoA + NAD+ <=> 3-Oxooctanoyl-CoA + NADH + H+ (R04745, EC 1.1.1.35). Catalysed by 3-hydroxyacyl-CoA dehydrogenase: P0M04_06435, P0M04_26875.
Step 20: 3-Oxooctanoyl-CoA <=> Hexanoyl-CoA + Acetyl-CoA. Hexanoyl-CoA + Acetyl-CoA <=> CoA + 3-Oxooctanoyl-CoA (R04747, EC 2.3.1.16). Catalysed by acetyl-CoA acyltransferase: P0M04_06430.
Step 21: Hexanoyl-CoA => trans-Hex-2-enoyl-CoA. Hexanoyl-CoA + FAD <=> trans-Hex-2-enoyl-CoA + FADH2 (R04751, EC 1.3.8.1, 1.3.8.7, 1.3.8.8). Catalysed by butyryl-CoA dehydrogenase: P0M04_09685; acyl-CoA dehydrogenase: P0M04_27430; long-chain-acyl-CoA dehydrogenase: P0M04_13135.
Step 22: trans-Hex-2-enoyl-CoA <=> (S)-Hydroxyhexanoyl-CoA. Reaction R04749. No gene is listed for this step.
Step 23: (S)-Hydroxyhexanoyl-CoA <=> 3-Oxohexanoyl-CoA. (S)-Hydroxyhexanoyl-CoA + NAD+ <=> 3-Oxohexanoyl-CoA + NADH + H+ (R04748, EC 1.1.1.35). Catalysed by 3-hydroxyacyl-CoA dehydrogenase: P0M04_06435, P0M04_26875.
Step 24: 3-Oxohexanoyl-CoA <=> Butanoyl-CoA + Acetyl-CoA. Acetyl-CoA + Butanoyl-CoA <=> CoA + 3-Oxohexanoyl-CoA (R01177, EC 2.3.1.16, 2.3.1.9). Catalysed by acetyl-CoA C-acetyltransferase: P0M04_08520, P0M04_09660, P0M04_09695, P0M04_22200; acetyl-CoA acyltransferase: P0M04_06430.
Step 25: Butanoyl-CoA <=> Crotonoyl-CoA. Butanoyl-CoA + FAD <=> FADH2 + Crotonoyl-CoA (R01175, EC 1.3.8.1, 1.3.8.7). Catalysed by butyryl-CoA dehydrogenase: P0M04_09685; acyl-CoA dehydrogenase: P0M04_27430.
Step 26: Crotonoyl-CoA <=> (S)-3-Hydroxybutanoyl-CoA. Reaction R03026. No gene is listed for this step.
Step 27: (S)-3-Hydroxybutanoyl-CoA <=> Acetoacetyl-CoA. (S)-3-Hydroxybutanoyl-CoA + NAD+ <=> Acetoacetyl-CoA + NADH + H+ (R01975, EC 1.1.1.35). Catalysed by 3-hydroxyacyl-CoA dehydrogenase: P0M04_06435, P0M04_26875.
Step 28: Acetoacetyl-CoA <=> Acetyl-CoA. 2 Acetyl-CoA <=> CoA + Acetoacetyl-CoA (R00238, EC 2.3.1.16, 2.3.1.9). Catalysed by acetyl-CoA C-acetyltransferase: P0M04_08520, P0M04_09660, P0M04_09695, P0M04_22200; acetyl-CoA acyltransferase: P0M04_06430.

Further reactions
- Hexadecanoic acid => Palmitoyl-CoA. ATP + Hexadecanoic acid + CoA <=> AMP + Palmitoyl-CoA + Diphosphate (R01280, EC 6.2.1.3). Catalysed by long-chain-fatty-acid---CoA ligase: P0M04_10755, P0M04_10760, P0M04_20900.
- Hexadecanoyl-[acp] => 3-Oxostearoyl-[acp]. Hexadecanoyl-[acp] + Malonyl-[acyl-carrier protein] <=> 3-Oxostearoyl-[acp] + Acyl-carrier protein + CO2 (R07762, EC 2.3.1.179, 2.3.1.41). Catalysed by 3-oxoacyl-[acyl-carrier-protein] synthase I: P0M04_21395; 3-oxoacyl-[acyl-carrier-protein] synthase II: fabF, P0M04_21410, P0M04_31615.
- 3-Oxostearoyl-[acp] => (3R)-3-Hydroxyoctadecanoyl-[acyl-carrier protein]. 3-Oxostearoyl-[acp] + NADPH + H+ <=> (3R)-3-Hydroxyoctadecanoyl-[acyl-carrier protein] + NADP+ (R07763, EC 1.1.1.100). Catalysed by 3-oxoacyl-[acyl-carrier protein] reductase: P0M04_17915, fabG, P0M04_28790, P0M04_29130.
- (3R)-3-Hydroxyoctadecanoyl-[acyl-carrier protein] => (2E)-Octadecenoyl-[acp]. (3R)-3-Hydroxyoctadecanoyl-[acyl-carrier protein] <=> (2E)-Octadecenoyl-[acp] + H2O (R07764, EC 2.3.1.-, 4.2.1.-). Catalysed by 3-hydroxyacyl-[acyl-carrier-protein] dehydratase: fabZ.
- (2E)-Octadecenoyl-[acp] => Octadecanoyl-[acyl-carrier protein]. (2E)-Octadecenoyl-[acp] + NADH + H+ <=> Octadecanoyl-[acyl-carrier protein] + NAD+ (R07765, EC 1.3.1.9). Catalysed by enoyl-[acyl-carrier protein] reductase I: fabI.
- Links Stearoyl-CoA and Oleoyl-CoA. Stearoyl-CoA + 2 Ferrocytochrome b5 + Oxygen + 2 H+ <=> Oleoyl-CoA + 2 Ferricytochrome b5 + 2 H2O (R02222, EC 1.14.19.1). Catalysed by stearoyl-CoA desaturase (Delta-9 desaturase): P0M04_14675.

Modules complete in this genome
- beta-Oxidation, acyl-CoA synthesis (M00086)
- Fatty acid biosynthesis, initiation (M00082)
- Fatty acid biosynthesis, elongation (M00083)
